Path2Models BMID000000140453: Glycolysis / Gluconeogenesis
Organism: Methanosarcina mazei (strain ATCC BAA-159 / DSM 3647 / Goe1 / Go1 / JCM 11833 / OCM 88)
41 reactions and 66 genes.
The model assigns no subsystems; reactions are grouped by the KEGG pathway of their KEGG reaction, so a group may be only a fragment of its pathway. Arrows are two-way because the pipeline did not curate directions.

- D-fructofuranose 1,6-bisphosphate(4-) ⇌ D-glyceraldehyde 3-phosphate + glycerone phosphate in the intracellular. D-fructose-1,6-bisphosphate D-glyceraldehyde-3-phosphate-lyase (glycerone-phosphate-forming) (EC 4.1.2.13), encoded by MM_RS03740 or MM_RS06575 or MM_RS08415 or MetaCyc_GCK2_734_MONOMER or MetaCyc_GCK2_1303_MONOMER or MetaCyc_GCK2_1668_MONOMER.
- glycerone phosphate ⇌ D-glyceraldehyde 3-phosphate in the intracellular. D-glyceraldehyde-3-phosphate aldose-ketose-isomerase (EC 5.3.1.1), encoded by tpiA or MetaCyc_GCK2_1310_MONOMER.
- H(+) + NADH(2-) + 3-phosphonato-D-glyceroyl phosphate(4-) ⇌ D-glyceraldehyde 3-phosphate + NAD(+) + phosphate in the intracellular. D-glyceraldehyde-3-phosphate:NAD+ oxidoreductase (phosphorylating) (EC 1.2.1.12, 1.2.1.13, 1.2.1.59), encoded by MM_RS14430.
- H(+) + 3-phosphonato-D-glyceroyl phosphate(4-) + NADPH ⇌ NADP(+) + D-glyceraldehyde 3-phosphate + phosphate in the intracellular. D-glyceraldehyde-3-phosphate:NADP+ oxidoreductase (phosphorylating) (EC 1.2.1.13, 1.2.1.59), encoded by MM_RS14430 or MetaCyc_GCK2_2843_MONOMER.
- 2 H(+) + 3-phospho-D-glycerate + 2 reduced ferredoxin ⇌ 2 oxidized ferredoxin + H2O + D-glyceraldehyde 3-phosphate in the intracellular. D-glyceraldehyde-3-phosphate:ferredoxin oxidoreductase (EC 1.2.7.5, 1.2.7.6), encoded by MM_RS04795 or MM_RS13695 or MM_RS17270.
- H2O + NADP(+) + D-glyceraldehyde 3-phosphate ⇌ 2 H(+) + 3-phospho-D-glycerate + NADPH in the intracellular. D-glyceraldehyde 3-phosphate:NADP+ oxidoreductase (EC 1.2.1.9), encoded by MM_RS04795 or MM_RS13695 or MM_RS17270.
- 3-phospho-D-glycerate ⇌ 2-phospho-D-glycerate in the intracellular. 2-Phospho-D-glycerate 2,3-phosphomutase (EC 5.4.2.1, 5.4.2.4), encoded by gpmI or MM_RS07340 or MM_RS14415 or MM_RS15575 or MetaCyc_GCK2_928_MONOMER or MetaCyc_GCK2_1456_MONOMER or MetaCyc_GCK2_2840_MONOMER or MetaCyc_GCK2_3056_MONOMER.
- H2O + phosphoenolpyruvate ⇌ 2-phospho-D-glycerate in the intracellular. 2-phospho-D-glycerate hydro-lyase (phosphoenolpyruvate-forming) (EC 4.2.1.11), encoded by eno or MetaCyc_GCK2_2897_MONOMER.
- 3-phosphonato-D-glyceroyl phosphate(4-) + ADP ⇌ 3-phospho-D-glycerate + ATP in the intracellular. ATP:3-phospho-D-glycerate 1-phosphotransferase (EC 2.7.2.3), encoded by MM_RS02585 or MetaCyc_GCK2_502_MONOMER.
- H(+) + CO(2) + reduced ferredoxin + acetyl-CoA(4-) ⇌ CoA + oxidized ferredoxin + pyruvate in the intracellular. pyruvate:ferredoxin 2-oxidoreductase (CoA-acetylating) (EC 1.2.7.-, 1.2.7.1), encoded by porB or porA or porD or MM_RS06960 or MM_RS17035 or MetaCyc_GCK2_2694_MONOMER or MetaCyc_GCK2_436_MONOMER or MetaCyc_GCK2_437_MONOMER or MetaCyc_GCK2_1376_MONOMER or MetaCyc_GCK2_1377_MONOMER or MetaCyc_GCK2_1378_MONOMER or MetaCyc_GCK2_1379_MONOMER.
- pyruvate + ATP ⇌ H(+) + ADP + phosphoenolpyruvate in the intracellular. ATP:pyruvate 2-O-phosphotransferase (EC 2.7.1.40), encoded by pyk or ndk or ppsA or MetaCyc_GCK2_735_MONOMER.
- CO(2) + ADP + phosphoenolpyruvate ⇌ ATP + oxaloacetate in the intracellular. ATP:oxaloacetate carboxy-lyase (transphosphorylating;phosphoenolpyruvate-forming) (EC 4.1.1.49), encoded by ppcA or MetaCyc_GCK2_3277_MONOMER.
- H(+) + oxaloacetate + GTP ⇌ CO(2) + GDP(2-) + phosphoenolpyruvate in the intracellular. GTP:oxaloacetate carboxy-lyase (adding GTP;phosphoenolpyruvate-forming) (EC 4.1.1.32), encoded by ppcA or MetaCyc_GCK2_3277_MONOMER.
- H(+) + H(+) + pyruvate + Thiamine diphosphate ⇌ CO(2) + 2-Hydroxyethyl-ThPP in the intracellular. pyruvate:thiamin diphosphate acetaldehydetransferase (decarboxylating) (EC 1.2.4.1, 2.2.1.6, 4.1.1.1), encoded by ilvN or MM_RS03495 or MM_RS12135 or MM_RS14740 or MM_RS17035 or porB or porA or porD or MM_RS06960.
- H(+) + [Dihydrolipoyllysine-residue acetyltransferase] S-acetyldihydrolipoyllysine + Thiamine diphosphate ⇌ 2-Hydroxyethyl-ThPP + Enzyme N6-(lipoyl)lysine in the intracellular. R03270 (EC 1.2.4.1), encoded by MM_RS17035 or porB or porA or porD or MM_RS06960.
- H(+) + NADH(2-) + Enzyme N6-(lipoyl)lysine ⇌ dihydrolipoylprotein + NAD(+) in the intracellular. enzyme N6-(dihydrolipoyl)lysine:NAD+ oxidoreductase (EC 1.8.1.4), encoded by MM_RS17035 or MM_RS02260 or MM_RS02265 or porB or porA or porD or MM_RS06960.
- dihydrolipoylprotein + acetyl-CoA(4-) ⇌ CoA + [Dihydrolipoyllysine-residue acetyltransferase] S-acetyldihydrolipoyllysine in the intracellular. acetyl-CoA:enzyme N6-(dihydrolipoyl)lysine S-acetyltransferase (EC 2.3.1.12), encoded by MM_RS17035 or porB or porA or porD or MM_RS06960.
- H2O + acetaldehyde + NAD(+) ⇌ 2 H(+) + NADH(2-) + acetate in the intracellular. Acetaldehyde:NAD+ oxidoreductase (EC 1.17.1.4, 1.2.1.18, 1.2.1.19, 1.2.1.21, 1.2.1.22, 1.2.1.24, 1.2.1.28, 1.2.1.3, 1.2.1.31, 1.2.1.32, 1.2.1.36, 1.2.1.39, 1.2.1.41, 1.2.1.46, 1.2.1.47, 1.2.1.48, 1.2.1.5, 1.2.1.69, 1.2.1.8, 1.5.1.12), encoded by MM_RS00260.
- diphosphate(3-) + AMP + acetyl-CoA(4-) ⇌ CoA + acetate + ATP in the intracellular. Acetate:CoA ligase (AMP-forming) (EC 6.2.1.1), encoded by MM_RS16535 or MetaCyc_GCK2_372_MONOMER or MetaCyc_GCK2_510_MONOMER or MetaCyc_GCK2_3245_MONOMER.
- H2O + NADP(+) + acetaldehyde ⇌ 2 H(+) + acetate + NADPH in the intracellular. Acetaldehyde:NADP+ oxidoreductase (EC 1.2.1.3, 1.2.1.4, 1.2.1.5), encoded by MM_RS00260.
- CoA + acetate + ATP ⇌ acetyl-CoA(4-) + ADP + phosphate in the intracellular. Acetate:CoA ligase (ADP-forming) (EC 6.2.1.13), encoded by MM_RS16535 or MetaCyc_GCK2_372_MONOMER or MetaCyc_GCK2_510_MONOMER or MetaCyc_GCK2_3245_MONOMER.
- H(+) + NADH(2-) + acetaldehyde ⇌ ethanol + NAD(+) in the intracellular. ethanol:NAD+ oxidoreductase (EC 1.1.1.1, 1.1.1.6, 1.1.1.71, 1.1.1.78), encoded by MM_RS14360.
- H(+) + NADPH + acetaldehyde ⇌ ethanol + NADP(+) in the intracellular. Ethanol:NADP+ oxidoreductase (EC 1.1.1.1, 1.1.1.184, 1.1.1.191, 1.1.1.2, 1.1.1.21, 1.1.1.215, 1.1.1.263, 1.1.1.265, 1.1.1.283, 1.1.1.71, 1.1.1.72, 1.1.1.79, 1.1.1.91), encoded by MM_RS14360.
- 2 H(+) + 2 ferrocytochrome c + acetaldehyde ⇌ 2 ferricytochrome c + ethanol in the intracellular. ethanol:cytochrome c oxidoreductase (EC 1.1.2.8), encoded by MM_RS14360.
- 2 H(+) + 2 a reduced cytochrome cL + acetaldehyde ⇌ ethanol + 2 Cytochrome cL in the intracellular. ethanol:cytochrome c oxidoreductase (EC 1.1.2.7), encoded by MM_RS14360.
- H(+) + CO(2) + phosphoenolpyruvate + IDP ⇌ ITP(3-) + oxaloacetate in the intracellular. ITP:oxaloacetate carboxy-lyase (adding ITP; phosphoenolpyruvate-forming) (EC 4.1.1.32, 4.1.1.49), encoded by ppcA.
- H2O + D-fructofuranose 1,6-bisphosphate(4-) ⇌ beta-D-fructofuranose 6-phosphate(2-) + phosphate in the intracellular. D-Fructose-1,6-bisphosphate 1-phosphohydrolase (EC 3.1.3.11), encoded by glpX or MM_RS02530 or pfkC or MetaCyc_GCK2_2238_MONOMER.
- beta-D-fructofuranose 6-phosphate(2-) ⇌ alpha-D-glucose 6-phosphate(2-) in the intracellular. alpha-D-Glucose 6-phosphate ketol-isomerase (EC 5.3.1.9), encoded by MM_RS10200.
- alpha-D-glucose 6-phosphate(2-) ⇌ alpha-D-glucose 1-phosphate(2-) in the intracellular. alpha-D-Glucose 1-phosphate 1,6-phosphomutase (EC 5.4.2.10, 5.4.2.2, 5.4.2.5, 5.4.2.6, 5.4.2.8), encoded by glmM or MetaCyc_GCK2_315_MONOMER or MetaCyc_GCK2_1561_MONOMER.
- alpha-D-glucose 6-phosphate(2-) ⇌ beta-D-glucose 6-phosphate(2-) in the intracellular. alpha-D-Glucose 6-phosphate ketol-isomerase (EC 5.1.3.15, 5.3.1.9), encoded by MM_RS10200.
- beta-D-fructofuranose 6-phosphate(2-) ⇌ beta-D-glucose 6-phosphate(2-) in the intracellular. D-glucose-6-phosphate aldose-ketose-isomerase (EC 5.3.1.9), encoded by MM_RS10200.
- H(+) + AMP + beta-D-glucose 6-phosphate(2-) ⇌ beta-D-glucose + ADP in the intracellular. ADP:D-glucose 6-phosphotransferase (EC 2.7.1.147), encoded by MM_RS02530 or pfkC or MetaCyc_GCK2_490_MONOMER.
- H(+) + beta-D-glucose 6-phosphate(2-) + ADP ⇌ beta-D-glucose + ATP in the intracellular. ATP:beta-D-glucose 6-phosphotransferase (EC 2.7.1.1, 2.7.1.2), encoded by MM_RS02530 or pfkC.
- beta-D-glucose + an oligophosphate ⇌ an oligophosphate + beta-D-glucose 6-phosphate(2-) in the intracellular. Polyphosphate:D-glucose 6-phosphotransferase (EC 2.7.1.63), encoded by MM_RS02530 or pfkC.
- an oligophosphate + alpha-D-glucose ⇌ an oligophosphate + alpha-D-glucose 6-phosphate(2-) in the intracellular. Polyphosphate:D-glucose 6-phosphotransferase (EC 2.7.1.63), encoded by MM_RS02530 or pfkC.
- H(+) + AMP + alpha-D-glucose 6-phosphate(2-) ⇌ ADP + alpha-D-glucose in the intracellular. ADP:D-glucose 6-phosphotransferase (EC 2.7.1.147), encoded by MM_RS02530 or pfkC.
- H(+) + alpha-D-glucose 6-phosphate(2-) + ADP ⇌ ATP + alpha-D-glucose in the intracellular. ATP:alpha-D-glucose 6-phosphotransferase (EC 2.7.1.1, 2.7.1.2), encoded by MM_RS02530 or pfkC.
- H2O + alpha-D-glucose 6-phosphate(2-) ⇌ phosphate + alpha-D-glucose in the intracellular. alpha-D-Glucose 6-phosphate phosphohydrolase (EC 3.1.3.9), encoded by MM_RS02530 or pfkC.
- beta-D-glucose ⇌ alpha-D-glucose in the intracellular. D-glucose 1-epimerase (EC 5.1.3.3), no gene assigned.
- H(+) + AMP + D-fructofuranose 1,6-bisphosphate(4-) ⇌ ADP + beta-D-fructofuranose 6-phosphate(2-) in the intracellular. ADP:D-fructose-6-phosphate 1-phosphotransferase (EC 2.7.1.146), encoded by MM_RS02530 or pfkC or glpX or MetaCyc_GCK2_489_MONOMER or MetaCyc_GCK2_490_MONOMER.
- H(+) + D-fructofuranose 1,6-bisphosphate(4-) + ADP ⇌ ATP + beta-D-fructofuranose 6-phosphate(2-) in the intracellular. ATP:D-fructose-6-phosphate 1-phosphotransferase (EC 2.7.1.11), encoded by MM_RS02530 or pfkC or glpX or MetaCyc_GCK2_2414_MONOMER.

Genes: MM_RS03740, MM_RS06575, MM_RS08415, MetaCyc_GCK2_734_MONOMER, MetaCyc_GCK2_1303_MONOMER, MetaCyc_GCK2_1668_MONOMER, MM_RS00260, MM_RS14360, pyk, ndk, ppsA, MetaCyc_GCK2_735_MONOMER, eno, MetaCyc_GCK2_2897_MONOMER, gpmI, MM_RS07340, MM_RS14415, MM_RS15575, MetaCyc_GCK2_928_MONOMER, MetaCyc_GCK2_1456_MONOMER, MetaCyc_GCK2_2840_MONOMER, MetaCyc_GCK2_3056_MONOMER, tpiA, MetaCyc_GCK2_1310_MONOMER, glpX, MM_RS02530, pfkC, MetaCyc_GCK2_2238_MONOMER, MM_RS10200, glmM, MetaCyc_GCK2_315_MONOMER, MetaCyc_GCK2_1561_MONOMER, MM_RS17035, MM_RS02260, MM_RS02265, porB, porA, porD, MM_RS06960, MM_RS02585, MetaCyc_GCK2_502_MONOMER, MM_RS14430, MetaCyc_GCK2_2843_MONOMER, MetaCyc_GCK2_2694_MONOMER, MetaCyc_GCK2_436_MONOMER, MetaCyc_GCK2_437_MONOMER, MetaCyc_GCK2_1376_MONOMER, MetaCyc_GCK2_1377_MONOMER, MetaCyc_GCK2_1378_MONOMER, MetaCyc_GCK2_1379_MONOMER, MM_RS04795, MM_RS13695, MM_RS17270, MM_RS16535, MetaCyc_GCK2_372_MONOMER, MetaCyc_GCK2_510_MONOMER, MetaCyc_GCK2_3245_MONOMER, MetaCyc_GCK2_489_MONOMER, MetaCyc_GCK2_490_MONOMER, ilvN, MM_RS03495, MM_RS12135, MM_RS14740, ppcA, MetaCyc_GCK2_3277_MONOMER, MetaCyc_GCK2_2414_MONOMER